glycolysis IV (plant cytosol) in an organism or community that the file does not name
Subsystem of HS (PaulineGHG/aucomana), a genome-scale metabolic model of an organism or community that the file does not name. It holds 8 reactions and 16 genes.

1. phosphopyruvate hydratase (2PGADEHYDRAT-RXN)
   2-phospho-D-glycerate <=> H2O + phosphoenolpyruvate  (cytosol)
   Genes: (EcHS_A1654) or (EcHS_A2923)

2. pyruvate kinase I (PEPDEPHOS-RXN)
   H+ + phosphoenolpyruvate + ADP => pyruvate + ATP  (cytosol)
   Genes: (EcHS_A1757) or (EcHS_A1947)

3. 2,3-bisphosphoglycerate-dependent phosphoglycerate mutase (3PGAREARR-RXN)
   2-phospho-D-glycerate <=> 3-phospho-D-glycerate  (cytosol)
   Genes: (EcHS_A3824) or (EcHS_A4631) or (EcHS_A0809)

4. phosphoglycerate kinase (PHOSGLYPHOS-RXN)
   3-phospho-D-glycerate + ATP <=> ADP + 3-phospho-D-glyceroyl phosphate  (cytosol)
   Genes: EcHS_A3084

5. glyceraldehyde-3-phosphate dehydrogenase (phosphorylating) (GAPOXNPHOSPHN-RXN)
   D-glyceraldehyde 3-phosphate + phosphate + NAD+ <=> 3-phospho-D-glyceroyl phosphate + NADH + H+  (cytosol)
   Genes: (EcHS_A1499) or (EcHS_A1864)

6. 6-phosphofructokinase (6PFRUCTPHOS-RXN)
   ATP + β-D-fructofuranose 6-phosphate => H+ + ADP + β-D-fructose 1,6-bisphosphate  (cytosol)
   Genes: (EcHS_A4146) or (EcHS_A1804)

7. fructose-bisphosphate aldolase, class II family (F16ALDOLASE-RXN)
   β-D-fructose 1,6-bisphosphate <=> glycerone phosphate + D-glyceraldehyde 3-phosphate  (cytosol)
   Genes: (EcHS_A3083) or (EcHS_A2233) or (EcHS_A1857)

8. triosephosphate isomerase (TRIOSEPISOMERIZATION-RXN)
   D-glyceraldehyde 3-phosphate <=> glycerone phosphate  (cytosol)
   Genes: EcHS_A4150

Genes: EcHS_A1654, EcHS_A2923, EcHS_A3824, EcHS_A4631, EcHS_A0809, EcHS_A4146, EcHS_A1804, EcHS_A3083, EcHS_A2233, EcHS_A1857, EcHS_A1499, EcHS_A1864, EcHS_A1757, EcHS_A1947, EcHS_A3084, EcHS_A4150